One subsystem of 1382922.3 (emmamglass/PATHGENN), a genome-scale metabolic model of Helicobacter pylori oki128: 7 reactions and 7 genes.
The model file names no subsystems; reactions are grouped by the subsystem or pathway that their identifiers have in BiGG, VMH, KEGG or MetaCyc, so a group may be only a fragment of its pathway.
Identifiers like hpyd:HPOKI128_07540 are KEGG genes, often of other species, which seem to stand in for this genome's matching genes.

- D-Mannose1-phosphate <=> D-mannose-6-phosphate in the cytosol. D-Mannose 6-phosphate 1,6-phosphomutase (EC 5.4.2.8), encoded by hpyd:HPOKI128_07540.
- GTP + D-Mannose1-phosphate => GDP-mannose + PPi in the cytosol. Mannose-1-Phosphate Guanylyltransferase (EC 2.7.7.13), encoded by hpx:HMPREF0462_1361.
- GDP-mannose => GDP-4-dehydro-D-rhamnose + H2O in the cytosol. GDP-D-mannose 4,6-dehydratase (EC 4.2.1.47), encoded by hpyd:HPOKI128_06170.
- NADPH + H+ + GDP-4-dehydro-D-rhamnose <=> GDP-L-fucose + NADP in the cytosol. GDP-L-fucose synthase (EC 1.1.1.271), encoded by hpyd:HPOKI128_06175.
- L-Fuculose1-phosphate <=> L-Lactaldehyde + Glycerone-phosphate in the cytosol. L-Fuculose-1-Phosphate Lactaldehyde-Lyase (EC 4.1.2.17), encoded by hpyd:HPOKI128_00645.
- D-fructose-1-phosphate <=> D-Glyceraldehyde + Glycerone-phosphate in the cytosol. D-Fructose 1-phosphate D-glyceraldehyde-3-phosphate-lyase (EC 4.1.2.13), encoded by hpyd:HPOKI128_00965.
- D-Allose 6-phosphate <=> Allulose 6-phosphate in the cytosol. D-Allose-6-Phosphate Aldose-Ketose-Isomerase (EC 5.3.1.-), encoded by hpo:HMPREF4655_21027.

Subsystem: Fructose and mannose metabolism